A KEGG organism pathway
Organism: Paenibacillus sp. 32O-W (Prokaryotes > Bacteria > Bacilli > Paenibacillus)
Derived from the reference map by orthology, which does not show that the pathway is active here.

Interactions and regulation (reference wiring, genes placed by orthology)
- Key: -> activation, -| inhibition, => induced expression, =| repressed expression, --- binding, -+- dissociation, ..> indirect effect, -/- lost interaction, ... state change.
- IJ21_04410 [ptsI]/IJ21_20290 [ptsI]/IJ21_48380 [ptsI] -> IJ21_04420 [ptsH]/IJ21_20460 [ptsH]/IJ21_48390 [ptsH] (phosphorylation)
- IJ21_04420 [ptsH]/IJ21_20460 [ptsH]/IJ21_48390 [ptsH] -> IJ21_04390 [cmtB]/IJ21_04370 [mtlA]; the complex of IJ21_48430 [ulaA] + IJ21_48450 [ulaC] + IJ21_48440 [ulaB]; IJ21_20280 [ptsG] (phosphorylation)
- IJ21_20280 [ptsG] is linked to D-Glucose 6-phosphate (relation type not given)
- IJ21_04390 [cmtB]/IJ21_04370 [mtlA] is linked to D-Mannitol 1-phosphate (relation type not given)
- The complex of IJ21_48430 [ulaA] + IJ21_48450 [ulaC] + IJ21_48440 [ulaB] is linked to L-Ascorbate 6-phosphate (relation type not given)
- D-Glucose/D-Glucoside is linked to IJ21_20280 [ptsG] (relation type not given)
- Mannitol is linked to IJ21_04390 [cmtB]/IJ21_04370 [mtlA] (relation type not given)
- Ascorbate is linked to the complex of IJ21_48430 [ulaA] + IJ21_48450 [ulaC] + IJ21_48440 [ulaB] (relation type not given)

Genes
- IJ21_04410: phosphoenolpyruvate-protein phosphotransferase [K08483; EC 2.7.3.9]
- IJ21_20290: phosphoenolpyruvate-protein phosphotransferase [K08483; EC 2.7.3.9]
- IJ21_48380: phosphoenolpyruvate-protein phosphotransferase [K08483; EC 2.7.3.9]
- IJ21_04420: phosphocarrier protein HPr [K02784]
- IJ21_20460: PTS sugar transporter [K02784]
- IJ21_48390: serine kinase [K02784]
- IJ21_20280: subunit EIIA of PTS glucose transporter [K20118; EC 2.7.1.199]
- IJ21_04390: subunit EIIA of PTS mannitol transporter [K02798; EC 2.7.1.197]
- IJ21_04370: subunit EIIBC of PTS mannitol transporter [K02800; EC 2.7.1.197]
- IJ21_48450: subunit EIIA of PTS system [K02821; EC 2.7.1.194]
- IJ21_48440: subunit EIIB of PTS system [K02822; EC 2.7.1.194]
- IJ21_48430: subunit EIIC of ascorbate-specific PTS system [K03475]

The pathway described above: Phosphotransferase system (PTS) - Paenibacillus sp. 32O-W
KEGG pathway pow02060
Class: Environmental Information Processing > Membrane transport
